A KEGG organism pathway
Organism: Salmonella enterica subsp. enterica serovar Enteritidis OLF-SE1-1019-1 (Prokaryotes > Bacteria > Enterobacteria > Salmonella)
Derived from the reference map by orthology, which does not show that the pathway is active here.

[Genes]
* IY59_09330: glyceraldehyde-3-phosphate dehydrogenase [K00134; EC 1.2.1.12]
* IY59_14380: type III secretion system protein [K22487]

Name of this pathway: Pathogenic Escherichia coli infection - Salmonella enterica subsp. enterica serovar Enteritidis OLF-SE1-1019-1
KEGG pathway senl05130
Class: Human Diseases > Infectious disease: bacterial

Enteropathogenic E. coli (EPEC) and enterohemorrhagic E. coli (EHEC) are closely related pathogenic strains of Escherichia coli. The hallmark of EPEC/EHEC infections is induction of attaching and effacing (A/E) lesions that damage intestinal epithelial cells. The capacity to form A/E lesions is encoded mainly by the locus of enterocyte effacement (LEE) pathogenicity island. Tir, Map, EspF, EspG are known LEE-encoded effector proteins secreted via the type III secretion system, which is also LEE-encoded, into the host cell. EPEC and EHEC Tir's link the extracellular bacterium to the cell cytoskeleton. Map and EspF are involved in mitochondrion membrane permeabilization. EspG interacts with tubulins and stimulates microtubule destabilization. LEE-encoded adhesin or intimin (Eae) is exported via the general secretory pathway to the periplasm, where it is inserted into the outer membrane. In addition to Tir, two potential host cell-carried intimin receptors, beta1 integrin (ITGB1) and nucleolin (NCL), have so far been identified. The distinguishing feature of EHEC is the elaboration of Shiga-like toxin (Stx). Stx cleaves ribosomal RNA, thereby disrupting protein synthesis and killing the intoxicated epithelial or endothelial cells.
